Carbon metabolism - Pseudomonas lurida
KEGG pathway pfx01200
Organism: Pseudomonas lurida (Prokaryotes > Bacteria > other Gammaproteobacteria > Pseudomonas)
Derived from the reference map by orthology, which does not show that the pathway is active here.
Class: Pathway map

Carbon metabolism is the most basic aspect of life. This map presents an overall view of central carbon metabolism, where the number of carbons is shown for each compound denoted by a circle, excluding a cofactor (CoA, CoM, THF, or THMPT) that is replaced by an asterisk. The map contains carbon utilization pathways of glycolysis (map00010), pentose phosphate pathway (map00030), and citrate cycle (map00020), and six known carbon fixation pathways (map00710 and map00720) as well as some pathways of methane metabolism (map00680). The six carbon fixation pathways are: (1) reductive pentose phosphate cycle (Calvin cycle) in plants and cyanobacteria that perform oxygenic photosynthesis, (2) reductive citrate cycle in photosynthetic green sulfur bacteria and some chemolithoautotrophs, (3) 3-hydroxypropionate bi-cycle in photosynthetic green nonsulfur bacteria, two variants of 4-hydroxybutyrate pathways in Crenarchaeota called (4) hydroxypropionate-hydroxybutyrate cycle and (5) dicarboxylate-hydroxybutyrate cycle, and (6) reductive acetyl-CoA pathway in methanogenic bacteria.

Pentose phosphate pathway (Pentose phosphate cycle) (module M00004, complete in this genome):
1. beta-D-Glucose 6-phosphate => D-Glucono-1,5-lactone 6-phosphate. beta-D-Glucose 6-phosphate + NADP+ <=> D-Glucono-1,5-lactone 6-phosphate + NADPH + H+ (R02736, EC 1.1.1.363, 1.1.1.49). Catalysed by glucose-6-phosphate 1-dehydrogenase: A7318_11065, A7318_21090. Alternatively: beta-D-Glucose 6-phosphate + NAD+ <=> D-Glucono-1,5-lactone 6-phosphate + NADH + H+ (R10907, EC 1.1.1.363). Catalysed by glucose-6-phosphate 1-dehydrogenase: A7318_11065, A7318_21090.
2. D-Glucono-1,5-lactone 6-phosphate => 6-Phospho-D-gluconate. D-Glucono-1,5-lactone 6-phosphate + H2O <=> 6-Phospho-D-gluconate (R02035, EC 3.1.1.31). Catalysed by 6-phosphogluconolactonase: A7318_21085; 6-phosphogluconolactonase: A7318_14620.
3. 6-Phospho-D-gluconate => D-Ribulose 5-phosphate. 6-Phospho-D-gluconate + NADP+ <=> D-Ribulose 5-phosphate + CO2 + NADPH + H+ (R01528, EC 1.1.1.44). Catalysed by 6-phosphogluconate dehydrogenase: A7318_11070. Alternatively: 6-Phospho-D-gluconate + NAD+ <=> D-Ribulose 5-phosphate + CO2 + NADH + H+ (R10221, EC 1.1.1.343). Catalysed by 6-phosphogluconate dehydrogenase: A7318_11070.
4. D-Ribulose 5-phosphate <=> D-Xylulose 5-phosphate (R01529, EC 5.1.3.1). Catalysed by ribulose-phosphate 3-epimerase: A7318_24565.
5. From the product of step 3: D-Ribulose 5-phosphate <=> D-Ribose 5-phosphate. D-Ribose 5-phosphate <=> D-Ribulose 5-phosphate (R01056, EC 5.3.1.6). Catalysed by ribose 5-phosphate isomerase A: A7318_25800.
6. D-Ribose 5-phosphate + D-Xylulose 5-phosphate <=> Sedoheptulose 7-phosphate + D-Glyceraldehyde 3-phosphate. Sedoheptulose 7-phosphate + D-Glyceraldehyde 3-phosphate <=> D-Ribose 5-phosphate + D-Xylulose 5-phosphate (R01641, EC 2.2.1.1). Catalysed by transketolase: A7318_14135, A7318_16280, A7318_16285, A7318_25230.
7. Sedoheptulose 7-phosphate + D-Glyceraldehyde 3-phosphate <=> D-Erythrose 4-phosphate + D-Fructose 6-phosphate (R08575, EC 2.2.1.2). Catalysed by transaldolase: A7318_07075, A7318_08930, A7318_16245.
8. D-Erythrose 4-phosphate + D-Xylulose 5-phosphate <=> D-Fructose 6-phosphate + D-Glyceraldehyde 3-phosphate. D-Fructose 6-phosphate + D-Glyceraldehyde 3-phosphate <=> D-Erythrose 4-phosphate + D-Xylulose 5-phosphate (R01067, EC 2.2.1.1). Catalysed by transketolase: A7318_14135, A7318_16280, A7318_16285, A7318_25230.
9. D-Fructose 6-phosphate <=> alpha-D-Glucose 6-phosphate. alpha-D-Glucose 6-phosphate <=> D-Fructose 6-phosphate (R13199, EC 5.3.1.9). Catalysed by glucose-6-phosphate isomerase: A7318_22965.
10. alpha-D-Glucose 6-phosphate <=> beta-D-Glucose 6-phosphate (R02739, EC 5.3.1.9). Catalysed by glucose-6-phosphate isomerase: A7318_22965.

Citrate cycle (TCA cycle, Krebs cycle) (module M00009, complete in this genome):
1. Acetyl-CoA + Oxaloacetate <=> Citrate. Citrate + CoA <=> Acetyl-CoA + H2O + Oxaloacetate (R00351, EC 2.3.3.1, 2.3.3.5). Catalysed by citrate synthase: A7318_08050; 2-methylcitrate synthase: A7318_19855.
2. Citrate => Isocitrate. Citrate <=> cis-Aconitate + H2O (R01325, EC 4.2.1.3). Catalysed by aconitate hydratase: A7318_06870, A7318_14205; aconitate hydratase 2 / 2-methylisocitrate dehydratase: A7318_11975. Then: Isocitrate <=> cis-Aconitate + H2O (R01900, EC 4.2.1.3). Catalysed by aconitate hydratase: A7318_06870, A7318_14205; aconitate hydratase 2 / 2-methylisocitrate dehydratase: A7318_11975. Alternatively: Citrate <=> Isocitrate (R01324, EC 4.2.1.3). Catalysed by aconitate hydratase: A7318_06870, A7318_14205; aconitate hydratase 2 / 2-methylisocitrate dehydratase: A7318_11975.
3. Isocitrate => 2-Oxoglutarate. Isocitrate + NADP+ <=> Oxalosuccinate + NADPH + H+ (R01899, EC 1.1.1.42). Catalysed by isocitrate dehydrogenase: A7318_15520, A7318_15525. Then: Oxalosuccinate <=> 2-Oxoglutarate + CO2 (R00268, EC 1.1.1.42). Catalysed by isocitrate dehydrogenase: A7318_15520, A7318_15525. Alternatively: Isocitrate + NADP+ <=> 2-Oxoglutarate + CO2 + NADPH + H+ (R00267, EC 1.1.1.42). Catalysed by isocitrate dehydrogenase: A7318_15520, A7318_15525.
4. 2-Oxoglutarate + Enzyme N6-(lipoyl)lysine => [Dihydrolipoyllysine-residue succinyltransferase] S-succinyldihydrolipoyllysine. 2-Oxoglutarate + Thiamin diphosphate <=> 3-Carboxy-1-hydroxypropyl-ThPP + CO2 (R00621, EC 1.2.4.2). Catalysed by 2-oxoglutarate dehydrogenase E1 component: A7318_08075. Then: 3-Carboxy-1-hydroxypropyl-ThPP + Enzyme N6-(lipoyl)lysine <=> [Dihydrolipoyllysine-residue succinyltransferase] S-succinyldihydrolipoyllysine + Thiamin diphosphate (R03316, EC 1.2.4.2). Catalysed by 2-oxoglutarate dehydrogenase E1 component: A7318_08075. Alternatively: 2-Oxoglutarate + Enzyme N6-(lipoyl)lysine <=> [Dihydrolipoyllysine-residue succinyltransferase] S-succinyldihydrolipoyllysine + CO2 (R01700, EC 1.2.4.2). Catalysed by 2-oxoglutarate dehydrogenase E1 component: A7318_08075.
5. [Dihydrolipoyllysine-residue succinyltransferase] S-succinyldihydrolipoyllysine => Succinyl-CoA + Enzyme N6-(dihydrolipoyl)lysine. Succinyl-CoA + Enzyme N6-(dihydrolipoyl)lysine <=> CoA + [Dihydrolipoyllysine-residue succinyltransferase] S-succinyldihydrolipoyllysine (R02570, EC 2.3.1.61). Catalysed by 2-oxoglutarate dehydrogenase E2 component (dihydrolipoamide succinyltransferase): A7318_08080.
6. Enzyme N6-(dihydrolipoyl)lysine => Enzyme N6-(lipoyl)lysine. Enzyme N6-(dihydrolipoyl)lysine + NAD+ <=> Enzyme N6-(lipoyl)lysine + NADH + H+ (R07618, EC 1.8.1.4). Catalysed by dihydrolipoyl dehydrogenase: A7318_08085, A7318_16955.
7. Succinyl-CoA <=> Succinate. ATP + Succinate + CoA <=> ADP + Orthophosphate + Succinyl-CoA (R00405, EC 6.2.1.5). Catalysed by succinyl-CoA synthetase alpha subunit: A7318_08095; succinyl-CoA synthetase beta subunit: A7318_08090. Alternatively: Succinyl-CoA + Acetate <=> Acetyl-CoA + Succinate (R10343, EC 2.8.3.18). Catalysed by succinyl-CoA:acetate CoA-transferase: A7318_27930.
8. Succinate <=> Fumarate. Quinone + Succinate <=> Hydroquinone + Fumarate (R02164, EC 1.3.5.1). Catalysed by succinate dehydrogenase flavoprotein subunit: A7318_08065; succinate dehydrogenase iron-sulfur subunit: A7318_08070; succinate dehydrogenase cytochrome b subunit: A7318_08055; succinate dehydrogenase membrane anchor subunit: A7318_08060.
9. Fumarate <=> (S)-Malate. (S)-Malate <=> Fumarate + H2O (R01082, EC 4.2.1.2). Catalysed by fumarate hydratase, class I: A7318_22505; fumarate hydratase, class II: aspA (A7318_03745), fumC (A7318_10455), A7318_18340.
10. (S)-Malate => Oxaloacetate. (S)-Malate + Quinone <=> Oxaloacetate + Hydroquinone (R00361, EC 1.1.5.4). Catalysed by malate dehydrogenase (quinone): A7318_03895, A7318_07095.

Methylcitrate cycle (module M00982, complete in this genome):
1. Oxaloacetate + Propanoyl-CoA <=> 2-Methylcitrate. 2-Methylcitrate + CoA <=> Propanoyl-CoA + Oxaloacetate + H2O (R00931, EC 2.3.3.5). Catalysed by 2-methylcitrate synthase: A7318_19855.
2. 2-Methylcitrate => 2-Methyl-trans-aconitate. 2-Methylcitrate <=> 2-Methyl-trans-aconitate + H2O (R11263, EC 4.2.1.117). Catalysed by 2-methylcitrate dehydratase (2-methyl-trans-aconitate forming): A7318_19850.
3. 2-Methyl-trans-aconitate <=> (Z)-But-2-ene-1,2,3-tricarboxylate (R11264, EC 5.3.3.-). Catalysed by 2-methylaconitate isomerase: A7318_19845.
* Alternative to steps 2-3: 2-Methylcitrate => (Z)-But-2-ene-1,2,3-tricarboxylate. 2-Methylcitrate <=> (Z)-But-2-ene-1,2,3-tricarboxylate + H2O (R04424, EC 4.2.1.79). Catalysed by 2-methylcitrate dehydratase: A7318_19840.
4. (Z)-But-2-ene-1,2,3-tricarboxylate <=> (2S,3R)-3-Hydroxybutane-1,2,3-tricarboxylate. (2S,3R)-3-Hydroxybutane-1,2,3-tricarboxylate <=> (Z)-But-2-ene-1,2,3-tricarboxylate + H2O (R04425, EC 4.2.1.99). Catalysed by aconitate hydratase 2 / 2-methylisocitrate dehydratase: A7318_11975; aconitate hydratase A / 2-methylisocitrate dehydratase: A7318_06870, A7318_14205.
5. (2S,3R)-3-Hydroxybutane-1,2,3-tricarboxylate <=> Succinate. (2S,3R)-3-Hydroxybutane-1,2,3-tricarboxylate <=> Pyruvate + Succinate (R00409, EC 4.1.3.30). Catalysed by isocitrate/methylisocitrate lyase: A7318_15475; methylisocitrate lyase: A7318_19860.
6. Succinate <=> Fumarate. Reaction R02164 (A7318_08065, A7318_08070, A7318_08055, A7318_08060), as in step 8 of module M00009.
7. Fumarate <=> (S)-Malate. Reaction R01082 (A7318_22505, aspA, fumC, A7318_18340), as in step 9 of module M00009.
8. (S)-Malate => Oxaloacetate. Reaction R00361 (A7318_03895, A7318_07095), as in step 10 of module M00009.

Glycolysis, core module involving three-carbon compounds (module M00002, complete in this genome):
1. Glycerone phosphate <=> D-Glyceraldehyde 3-phosphate. D-Glyceraldehyde 3-phosphate <=> Glycerone phosphate (R01015, EC 5.3.1.1). Catalysed by triosephosphate isomerase (TIM): A7318_23040.
2. D-Glyceraldehyde 3-phosphate <=> 3-Phospho-D-glyceroyl phosphate. D-Glyceraldehyde 3-phosphate + Orthophosphate + NAD+ <=> 3-Phospho-D-glyceroyl phosphate + NADH + H+ (R01061, EC 1.2.1.12). Catalysed by glyceraldehyde 3-phosphate dehydrogenase (phosphorylating): A7318_06985, A7318_22445.
3. 3-Phospho-D-glyceroyl phosphate <=> 3-Phospho-D-glycerate. ATP + 3-Phospho-D-glycerate <=> ADP + 3-Phospho-D-glyceroyl phosphate (R01512, EC 2.7.2.3). Catalysed by phosphoglycerate kinase: A7318_25220.
4. 3-Phospho-D-glycerate <=> 2-Phospho-D-glycerate. 2-Phospho-D-glycerate <=> 3-Phospho-D-glycerate (R01518, EC 5.4.2.12). Catalysed by 2,3-bisphosphoglycerate-independent phosphoglycerate mutase: A7318_00975.
5. 2-Phospho-D-glycerate <=> Phosphoenolpyruvate. 2-Phospho-D-glycerate <=> Phosphoenolpyruvate + H2O (R00658, EC 4.2.1.11). Catalysed by enolase 1/2/3: A7318_05675.
6. Phosphoenolpyruvate => Pyruvate. ATP + Pyruvate <=> ADP + Phosphoenolpyruvate (R00200, EC 2.7.1.40). Catalysed by pyruvate kinase: A7318_07970, A7318_22520.

Entner-Doudoroff pathway, glucose-6P => glyceraldehyde-3P + pyruvate (module M00008, complete in this genome):
1. beta-D-Glucose 6-phosphate => D-Glucono-1,5-lactone 6-phosphate. Reaction R02736 (A7318_11065, A7318_21090), as in step 1 of module M00004.
2. D-Glucono-1,5-lactone 6-phosphate => 6-Phospho-D-gluconate. Reaction R02035 (A7318_21085, A7318_14620), as in step 2 of module M00004.
3. 6-Phospho-D-gluconate => 2-Dehydro-3-deoxy-6-phospho-D-gluconate. 6-Phospho-D-gluconate <=> 2-Dehydro-3-deoxy-6-phospho-D-gluconate + H2O (R02036, EC 4.2.1.12). Catalysed by phosphogluconate dehydratase: A7318_22450.
4. 2-Dehydro-3-deoxy-6-phospho-D-gluconate <=> D-Glyceraldehyde 3-phosphate + Pyruvate (R05605, EC 4.1.2.14). Catalysed by 2-dehydro-3-deoxyphosphogluconate aldolase / (4S)-4-hydroxy-2-oxoglutarate aldolase: A7318_21080.

Glycine cleavage system (module M00621, complete in this genome):
1. Glycine + Lipoylprotein <=> [Protein]-S8-aminomethyldihydrolipoyllysine + CO2 (R03425, EC 1.4.4.2). Catalysed by glycine cleavage system P protein (glycine dehydrogenase): A7318_22780.
2. [Protein]-S8-aminomethyldihydrolipoyllysine + Tetrahydrofolate <=> Dihydrolipoylprotein + 5,10-Methylenetetrahydrofolate + Ammonia (R04125, EC 2.1.2.10). Catalysed by glycine cleavage system T protein (aminomethyltransferase): gcvT (A7318_22770), A7318_26035.
3. Dihydrolipoylprotein => Lipoylprotein. Dihydrolipoylprotein + NAD+ <=> Lipoylprotein + NADH + H+ (R03815, EC 1.8.1.4). Catalysed by dihydrolipoyl dehydrogenase: A7318_08085, A7318_16955.
4. From the substrate of step 2: Glycine + Tetrahydrofolate => Ammonia + 5,10-Methylenetetrahydrofolate. Glycine + Tetrahydrofolate + NAD+ <=> 5,10-Methylenetetrahydrofolate + Ammonia + CO2 + NADH + H+ (R01221, EC 1.4.1.27). Catalysed by glycine cleavage system P protein (glycine dehydrogenase): A7318_22780; dihydrolipoyl dehydrogenase: A7318_08085, A7318_16955; glycine cleavage system T protein (aminomethyltransferase): gcvT, A7318_26035; glycine cleavage system H protein: A7318_22785, A7318_26030.

Serine biosynthesis, glycerate-3P => serine (module M00020, complete in this genome):
1. 3-Phospho-D-glycerate => 3-Phosphonooxypyruvate. 3-Phospho-D-glycerate + NAD+ <=> 3-Phosphonooxypyruvate + NADH + H+ (R01513, EC 1.1.1.95). Catalysed by D-3-phosphoglycerate dehydrogenase / 2-oxoglutarate reductase: A7318_25825.
2. 3-Phosphonooxypyruvate => O-Phospho-L-serine. O-Phospho-L-serine + 2-Oxoglutarate <=> 3-Phosphonooxypyruvate + L-Glutamate (R04173, EC 2.6.1.52). Catalysed by phosphoserine aminotransferase: A7318_07250.
3. O-Phospho-L-serine => L-Serine. O-Phospho-L-serine + H2O <=> L-Serine + Orthophosphate (R00582, EC 3.1.3.3). Catalysed by phosphoserine phosphatase: A7318_02520; phosphoserine / homoserine phosphotransferase: A7318_19890.

Cysteine biosynthesis, serine => cysteine (module M00021, complete in this genome):
1. L-Serine => O-Acetyl-L-serine. L-Serine + Acetyl-CoA <=> O-Acetyl-L-serine + CoA (R00586, EC 2.3.1.30). Catalysed by serine O-acetyltransferase: A7318_00515, A7318_07350, A7318_19830, A7318_21960.
2. O-Acetyl-L-serine + Hydrogen sulfide => L-Cysteine. O-Acetyl-L-serine + Hydrogen sulfide <=> L-Cysteine + Acetate (R00897, EC 2.5.1.47). Catalysed by cysteine synthase: A7318_06860, A7318_19825.

Reductive pentose phosphate cycle (Calvin cycle) (module M00165, partly present):
1. CO2 + D-Ribulose 1,5-bisphosphate => 3-Phospho-D-glycerate. Reaction R00024. No gene is listed for this step.
2. 3-Phospho-D-glycerate <=> 3-Phospho-D-glyceroyl phosphate. Reaction R01512 (A7318_25220), as in step 3 of module M00002.
3. 3-Phospho-D-glyceroyl phosphate <=> D-Glyceraldehyde 3-phosphate. Reaction R01061 (A7318_06985, A7318_22445), as in step 2 of module M00002.
4. D-Glyceraldehyde 3-phosphate <=> Glycerone phosphate. Reaction R01015 (A7318_23040), as in step 1 of module M00002.
5. D-Glyceraldehyde 3-phosphate + Glycerone phosphate <=> D-Fructose 1,6-bisphosphate. D-Fructose 1,6-bisphosphate <=> Glycerone phosphate + D-Glyceraldehyde 3-phosphate (R01068, EC 4.1.2.13). Catalysed by fructose-bisphosphate aldolase, class II: A7318_25205.
6. D-Fructose 1,6-bisphosphate => D-Fructose 6-phosphate. D-Fructose 1,6-bisphosphate + H2O <=> D-Fructose 6-phosphate + Orthophosphate (R00762, EC 3.1.3.11). Catalysed by fructose-1,6-bisphosphatase I: A7318_01055.
7. D-Fructose 6-phosphate + D-Glyceraldehyde 3-phosphate <=> D-Erythrose 4-phosphate + D-Xylulose 5-phosphate. Reaction R01067 (A7318_14135, A7318_16280, A7318_16285, A7318_25230), as in step 8 of module M00004.
8. D-Erythrose 4-phosphate + Glycerone phosphate => Sedoheptulose 1,7-bisphosphate. Sedoheptulose 1,7-bisphosphate <=> Glycerone phosphate + D-Erythrose 4-phosphate (R01829, EC 4.1.2.13). Catalysed by fructose-bisphosphate aldolase, class II: A7318_25205.
9. From the product of step 7: D-Erythrose 4-phosphate + D-Fructose 6-phosphate <=> Sedoheptulose 7-phosphate + D-Glyceraldehyde 3-phosphate. Reaction R08575 (A7318_07075, A7318_08930, A7318_16245), as in step 7 of module M00004.
10. From the product of step 8: Sedoheptulose 1,7-bisphosphate => Sedoheptulose 7-phosphate. Reaction R01845. No gene is listed for this step.
11. Sedoheptulose 7-phosphate + D-Glyceraldehyde 3-phosphate <=> D-Ribose 5-phosphate + D-Xylulose 5-phosphate. Reaction R01641 (A7318_14135, A7318_16280, A7318_16285, A7318_25230), as in step 6 of module M00004.
12. D-Ribose 5-phosphate <=> D-Ribulose 5-phosphate. Reaction R01056 (A7318_25800), as in step 5 of module M00004.
13. From the product of step 11: D-Xylulose 5-phosphate <=> D-Ribulose 5-phosphate. Reaction R01529 (A7318_24565), as in step 4 of module M00004.
14. D-Ribulose 5-phosphate => D-Ribulose 1,5-bisphosphate. Reaction R01523. No gene is listed for this step.

Formaldehyde assimilation, serine pathway (module M00346, partly present):
1. Glycine => L-Serine. 5,10-Methylenetetrahydrofolate + Glycine + H2O <=> Tetrahydrofolate + L-Serine (R00945, EC 2.1.2.1). Catalysed by glycine hydroxymethyltransferase: glyA (A7318_23305), glyA (A7318_24985).
2. L-Serine => Hydroxypyruvate. Reaction R00588. No gene is listed for this step.
3. Hydroxypyruvate => D-Glycerate. D-Glycerate + NAD+ <=> Hydroxypyruvate + NADH + H+ (R01388, EC 1.1.1.29). Catalysed by glycerate dehydrogenase: A7318_03960.
4. D-Glycerate => 2-Phospho-D-glycerate. D-Glycerate + ATP <=> 2-Phospho-D-glycerate + ADP (R08572, EC 2.7.1.165). Catalysed by glycerate 2-kinase: A7318_07975.
5. 2-Phospho-D-glycerate <=> Phosphoenolpyruvate. Reaction R00658 (A7318_05675), as in step 5 of module M00002.
6. Phosphoenolpyruvate => Oxaloacetate. Orthophosphate + Oxaloacetate <=> H2O + Phosphoenolpyruvate + CO2 (R00345, EC 4.1.1.31). Catalysed by phosphoenolpyruvate carboxylase: A7318_05425.
7. Oxaloacetate <=> (S)-Malate. Reaction R00342. No gene is listed for this step.
8. (S)-Malate => L-Malyl-CoA. Reaction R01256. No gene is listed for this step.
9. L-Malyl-CoA <=> Glyoxylate. Reaction R00473. No gene is listed for this step.
10. Glyoxylate => Glycine. Reaction R00588. No gene is listed for this step.

Glyoxylate cycle (module M00012, partly present):
1. Acetyl-CoA + Oxaloacetate <=> Citrate. Reaction R00351 (A7318_08050, A7318_19855), as in step 1 of module M00009.
2. Citrate => cis-Aconitate. Reaction R01325 (A7318_06870, A7318_14205, A7318_11975), as in step 2 of module M00009.
3. cis-Aconitate => Isocitrate. Reaction R01900 (A7318_06870, A7318_14205, A7318_11975), as in step 2 of module M00009.
4. Isocitrate => Glyoxylate. Isocitrate <=> Succinate + Glyoxylate (R00479, EC 4.1.3.1). Catalysed by isocitrate/methylisocitrate lyase: A7318_15475.
5. Acetyl-CoA + Glyoxylate <=> (S)-Malate. (S)-Malate + CoA <=> Acetyl-CoA + H2O + Glyoxylate (R00472, EC 2.3.3.9). Catalysed by malate synthase: A7318_24865.
6. (S)-Malate <=> Oxaloacetate. Reaction R00342. No gene is listed for this step.

Further reactions:
* Acetyl-CoA => Malonyl-CoA. ATP + Acetyl-CoA + HCO3- <=> ADP + Orthophosphate + Malonyl-CoA (R00742, EC 6.4.1.2). Catalysed by acetyl-CoA carboxylase, biotin carboxylase subunit: A7318_01975; acetyl-CoA carboxylase carboxyl transferase subunit alpha: A7318_05655; acetyl-CoA carboxylase carboxyl transferase subunit beta: A7318_17730; acetyl-CoA carboxylase biotin carboxyl carrier protein: A7318_01970.
* 3-Hydroxypropionyl-CoA => Propenoyl-CoA. 3-Hydroxypropionyl-CoA <=> Propenoyl-CoA + H2O (R03045, EC 4.2.1.17). Catalysed by 3-hydroxyacyl-CoA dehydrogenase / enoyl-CoA hydratase / 3-hydroxybutyryl-CoA epimerase: A7318_20155; 3-hydroxyacyl-CoA dehydrogenase / enoyl-CoA hydratase / 3-hydroxybutyryl-CoA epimerase / enoyl-CoA isomerase: A7318_06920.
* Crotonoyl-CoA <=> (S)-3-Hydroxybutanoyl-CoA. (S)-3-Hydroxybutanoyl-CoA <=> Crotonoyl-CoA + H2O (R03026, EC 4.2.1.17). Catalysed by 3-hydroxyacyl-CoA dehydrogenase / enoyl-CoA hydratase / 3-hydroxybutyryl-CoA epimerase: A7318_20155; 3-hydroxyacyl-CoA dehydrogenase / enoyl-CoA hydratase / 3-hydroxybutyryl-CoA epimerase / enoyl-CoA isomerase: A7318_06920.
* (S)-3-Hydroxybutanoyl-CoA <=> Acetoacetyl-CoA. (S)-3-Hydroxybutanoyl-CoA + NAD+ <=> Acetoacetyl-CoA + NADH + H+ (R01975, EC 1.1.1.35). Catalysed by 3-hydroxyacyl-CoA dehydrogenase / enoyl-CoA hydratase / 3-hydroxybutyryl-CoA epimerase: A7318_20155; 3-hydroxyacyl-CoA dehydrogenase / enoyl-CoA hydratase / 3-hydroxybutyryl-CoA epimerase / enoyl-CoA isomerase: A7318_06920.
* Acetoacetyl-CoA <=> Acetyl-CoA. 2 Acetyl-CoA <=> CoA + Acetoacetyl-CoA (R00238, EC 2.3.1.9). Catalysed by acetyl-CoA C-acetyltransferase: A7318_01790, A7318_09590, A7318_13310, A7318_14585, A7318_20160.
* Pyruvate => Phosphoenolpyruvate. ATP + Pyruvate + H2O <=> AMP + Phosphoenolpyruvate + Orthophosphate (R00199, EC 2.7.9.2). Catalysed by pyruvate, water dikinase: A7318_19800.
* (R)-3-Hydroxybutanoyl-CoA <=> Crotonoyl-CoA. (R)-3-Hydroxybutanoyl-CoA <=> Crotonoyl-CoA + H2O (R03027, EC 4.2.1.55). Catalysed by 3-hydroxybutyryl-CoA dehydratase: A7318_21060.
* Pyruvate => Oxaloacetate. ATP + Pyruvate + HCO3- <=> ADP + Orthophosphate + Oxaloacetate (R00344, EC 6.4.1.1). Catalysed by pyruvate carboxylase subunit A: A7318_27040; pyruvate carboxylase subunit B: A7318_27035.
* alpha-D-Glucose => alpha-D-Glucose 6-phosphate. ATP + alpha-D-Glucose <=> ADP + alpha-D-Glucose 6-phosphate (R01786, EC 2.7.1.2). Catalysed by glucokinase: A7318_22455.
* Hydrogen peroxide => Oxygen. 2 Hydrogen peroxide <=> Oxygen + 2 H2O (R00009, EC 1.11.1.6). Catalysed by catalase: A7318_16780, A7318_23340, A7318_23670, A7318_27745.
* Acetyl phosphate <=> Acetyl-CoA. Acetyl-CoA + Orthophosphate <=> CoA + Acetyl phosphate (R00230, EC 2.3.1.8). Catalysed by phosphate acetyltransferase: A7318_02710.
* Acetate => Acetyl-CoA. ATP + Acetate + CoA <=> AMP + Diphosphate + Acetyl-CoA (R00235, EC 6.2.1.1). Catalysed by acetyl-CoA synthetase: A7318_09915, A7318_17620, A7318_20675, A7318_22970.
* 10-Formyltetrahydrofolate => 5,10-Methenyltetrahydrofolate. 5,10-Methenyltetrahydrofolate + H2O <=> 10-Formyltetrahydrofolate + H+ (R01655, EC 3.5.4.9). Catalysed by methylenetetrahydrofolate dehydrogenase (NADP+) / methenyltetrahydrofolate cyclohydrolase: A7318_16580.
* 5,10-Methenyltetrahydrofolate => 5,10-Methylenetetrahydrofolate. 5,10-Methylenetetrahydrofolate + NADP+ <=> 5,10-Methenyltetrahydrofolate + NADPH (R01220, EC 1.5.1.5). Catalysed by methylenetetrahydrofolate dehydrogenase (NADP+) / methenyltetrahydrofolate cyclohydrolase: A7318_16580.
* 5,10-Methylenetetrahydrofolate => 5-Methyltetrahydrofolate. 5-Methyltetrahydrofolate + NAD+ <=> 5,10-Methylenetetrahydrofolate + NADH + H+ (R07168, EC 1.5.1.54). Catalysed by methylenetetrahydrofolate reductase (NADH): A7318_25300.
* Propanoyl-CoA => Propenoyl-CoA. Electron-transferring flavoprotein + Propanoyl-CoA <=> Reduced electron-transferring flavoprotein + Propenoyl-CoA (R04432, EC 1.3.8.1). Catalysed by butyryl-CoA dehydrogenase: A7318_13315.
* 3-Oxopropanoate => Acetyl-CoA. 3-Oxopropanoate + CoA + NAD+ <=> Acetyl-CoA + CO2 + NADH + H+ (R00705, EC 1.2.1.18, 1.2.1.27). Catalysed by malonate-semialdehyde dehydrogenase (acetylating) / methylmalonate-semialdehyde dehydrogenase: A7318_01685, A7318_09945, A7318_21320.
* 3-Oxopropanoate => Acetyl-CoA. 3-Oxopropanoate + CoA + NADP+ <=> Acetyl-CoA + CO2 + NADPH + H+ (R00706, EC 1.2.1.18). Catalysed by malonate-semialdehyde dehydrogenase (acetylating) / methylmalonate-semialdehyde dehydrogenase: A7318_01685, A7318_09945, A7318_21320.
* 2-Dehydro-3-deoxy-D-gluconate => 2-Dehydro-3-deoxy-6-phospho-D-gluconate. ATP + 2-Dehydro-3-deoxy-D-gluconate <=> ADP + 2-Dehydro-3-deoxy-6-phospho-D-gluconate (R01541, EC 2.7.1.45). Catalysed by 2-dehydro-3-deoxygluconokinase: A7318_11380.
* Oxaloacetate => Phosphoenolpyruvate. ATP + Oxaloacetate <=> ADP + Phosphoenolpyruvate + CO2 (R00341, EC 4.1.1.49). Catalysed by phosphoenolpyruvate carboxykinase (ATP): A7318_00610.
* (S)-Malate <=> Pyruvate + CO2. (S)-Malate + NADP+ <=> Pyruvate + CO2 + NADPH + H+ (R00216, EC 1.1.1.40). Catalysed by malate dehydrogenase (oxaloacetate-decarboxylating)(NADP+): A7318_01520.
* D-Ribose 5-phosphate <=> 5-Phospho-alpha-D-ribose 1-diphosphate. ATP + D-Ribose 5-phosphate <=> AMP + 5-Phospho-alpha-D-ribose 1-diphosphate (R01049, EC 2.7.6.1). Catalysed by ribose-phosphate pyrophosphokinase: A7318_02865.
* Pyruvate => Acetyl-CoA. Pyruvate + CoA + NAD+ <=> Acetyl-CoA + CO2 + NADH + H+ (R00209, EC 1.2.1.104). Catalysed by pyruvate dehydrogenase E1 component: A7318_01235, A7318_10620, A7318_16655; dihydrolipoyl dehydrogenase: A7318_08085, A7318_16955; pyruvate dehydrogenase E2 component (dihydrolipoyllysine-residue acetyltransferase): A7318_01240.
* Crotonoyl-CoA => Butanoyl-CoA. Butanoyl-CoA + NAD+ <=> Crotonoyl-CoA + NADH + H+ (R01171, EC 1.3.1.44). Catalysed by enoyl-[acyl-carrier protein] reductase / trans-2-enoyl-CoA reductase (NAD+): A7318_07140.
* Butanoyl-CoA => Crotonoyl-CoA. Butanoyl-CoA + FAD <=> FADH2 + Crotonoyl-CoA (R01175, EC 1.3.8.1). Catalysed by butyryl-CoA dehydrogenase: A7318_13315.
* D-Glyceraldehyde 3-phosphate => 3-Phospho-D-glycerate. D-Glyceraldehyde 3-phosphate + NADP+ + H2O <=> 3-Phospho-D-glycerate + NADPH + H+ (R01058, EC 1.2.1.9). Catalysed by glyceraldehyde-3-phosphate dehydrogenase (NADP+): A7318_15315.
* 2-Oxoglutarate => Succinyl-CoA. 2-Oxoglutarate + CoA + NAD+ <=> Succinyl-CoA + CO2 + NADH + H+ (R08549, EC 1.2.1.105). Catalysed by 2-oxoglutarate dehydrogenase E1 component: A7318_08075; dihydrolipoyl dehydrogenase: A7318_08085, A7318_16955; 2-oxoglutarate dehydrogenase E2 component (dihydrolipoamide succinyltransferase): A7318_08080.
* alpha-D-Glucose 6-phosphate <=> beta-D-Fructose 6-phosphate (R02740, EC 5.3.1.9). Catalysed by glucose-6-phosphate isomerase: A7318_22965.
* L-Serine => Ammonia + Pyruvate. L-Serine <=> Pyruvate + Ammonia (R00220, EC 4.3.1.17, 4.3.1.19). Catalysed by L-serine dehydratase: A7318_04505, A7318_22775, A7318_25100; threonine dehydratase: A7318_25795.
* Ammonia => Carbamoyl phosphate. ATP + Ammonia + HCO3- <=> ADP + Carbamoyl phosphate + H2O (R00150, EC 2.7.2.2). Catalysed by carbamate kinase: A7318_22800.
* D-Gluconic acid => 6-Phospho-D-gluconate. ATP + D-Gluconic acid <=> ADP + 6-Phospho-D-gluconate (R01737, EC 2.7.1.12). Catalysed by gluconokinase: A7318_20925.
* Formaldehyde => Formate. S-Formylglutathione + H2O <=> Formate + Glutathione (R00527, EC 3.1.2.12). Catalysed by S-formylglutathione hydrolase: A7318_05700.
* Formaldehyde => Formate. Formaldehyde + NAD+ + H2O <=> Formate + NADH + H+ (R00604, EC 1.2.1.46). Catalysed by glutathione-independent formaldehyde dehydrogenase: A7318_24955.
* Formaldehyde => Formate. S-(Hydroxymethyl)glutathione + NAD+ <=> S-Formylglutathione + NADH + H+ (R06983, EC 1.1.1.284). Catalysed by S-(hydroxymethyl)glutathione dehydrogenase / alcohol dehydrogenase: A7318_05695.
* Formamide => Formate + Ammonia. Formamide + H2O <=> Formate + Ammonia (R00524, EC 3.5.1.49). Catalysed by formamidase: A7318_10480.
* Links beta-D-Glucose and D-Glucono-1,5-lactone. beta-D-Glucose + NAD+ <=> D-Glucono-1,5-lactone + NADH + H+ (R01520, EC 1.1.1.47). Catalysed by glucose 1-dehydrogenase: A7318_08920.
* Links beta-D-Glucose and D-Glucono-1,5-lactone. beta-D-Glucose + NADP+ <=> D-Glucono-1,5-lactone + NADPH + H+ (R01521, EC 1.1.1.47). Catalysed by glucose 1-dehydrogenase: A7318_08920.

Modules complete in this genome:
* Serine biosynthesis, glycerate-3P => serine (M00020)
* Cysteine biosynthesis, serine => cysteine (M00021)
* Citrate cycle, first carbon oxidation, oxaloacetate => 2-oxoglutarate (M00010)
* Citrate cycle, second carbon oxidation, 2-oxoglutarate => oxaloacetate (M00011)
* Glycolysis, core module involving three-carbon compounds (M00002)
* Pentose phosphate pathway (Pentose phosphate cycle) (M00004)
* PRPP biosynthesis, ribose-5P => PRPP (M00005)
* Pentose phosphate pathway, oxidative phase, glucose-6P => ribulose-5P (M00006)
* Pentose phosphate pathway, non-oxidative phase, fructose-6P => ribose-5P (M00007)
* Entner-Doudoroff pathway, glucose-6P => glyceraldehyde-3P + pyruvate (M00008)
* Citrate cycle (TCA cycle, Krebs cycle) (M00009)
* Glycine cleavage system (M00621)
* Pyruvate oxidation, pyruvate => acetyl-CoA (M00307)
* Methylcitrate cycle (M00982)
